succinate to plastoquinol oxidase in an organism or community that the file does not name
Subsystem of C_beijerinckii_13821 (DriesClose/Validation-PaRMMoSaHN), a genome-scale metabolic model of an organism or community that the file does not name. It holds 6 reactions and 6 genes.

1. fumarate reductase, EC 1.3.5.4
   Fumarate + Menaquinol 8 -> Succinate + Menaquinone 8  (cytosol)
   Genes: (EGBHEG_01485 or EGBHEG_01490) and EGBHEG_10445 and (EGBHEG_12410 or EGBHEG_13020) and EGBHEG_17090

2. fumarate reductase complex (i.e. FRD, involved in anaerobic respiration, repressed in aerobic respiration), EC 1.3.5.1
   Succinate + Ubiquinone-8 -> Fumarate + Ubiquinol-8  (cytosol)
   Genes: EGBHEG_17090

3. fumarate reductase, EC 1.3.5.4
   Fumarate + 2-Demethylmenaquinol 8 -> Succinate + 2-Demethylmenaquinone 8  (cytosol)
   Genes: (EGBHEG_01485 or EGBHEG_01490) and EGBHEG_10445 and (EGBHEG_12410 or EGBHEG_13020) and EGBHEG_17090

4. Succinic dehydrogenase, EC 1.3.5.1
   Succinate + Ubiquinone-6 -> Fumarate + Ubiquinol-6  (cytosol)
   Genes: EGBHEG_17090

5. succinate dehydrogenase (menaquinol 7:0 proton), EC 1.3.5.4
   Fumarate [cytosol] + mql7 [extracellular space] <-> Succinate [cytosol] + Menaquinone 7 [extracellular space]
   Genes: (EGBHEG_01485 or EGBHEG_01490) and EGBHEG_10445 and (EGBHEG_12410 or EGBHEG_13020) and EGBHEG_17090

6. succinate dehydrogenase (methylmenaquinol 7: 0proton), EC 1.3.5.4
   Fumarate [cytosol] + methymenaquinol 7 [extracellular space] -> Succinate [cytosol] + methylmenaquinone 7 [extracellular space]
   Genes: (EGBHEG_01485 or EGBHEG_01490) and EGBHEG_10445 and (EGBHEG_12410 or EGBHEG_13020) and EGBHEG_17090

Genes: EGBHEG_01485, EGBHEG_01490, EGBHEG_10445, EGBHEG_12410, EGBHEG_13020, EGBHEG_17090